# Xylene degradation - Acinetobacter baumannii SDF
KEGG pathway abm00622
Organism: Acinetobacter baumannii SDF (Prokaryotes > Bacteria > other Gammaproteobacteria > Acinetobacter)
The steps and any description are KEGG's general ones. This genome's genes are matched to them by orthology.
Class: Metabolism > Xenobiotics biodegradation and metabolism

## Reactions
  Toluate => cis-1,2-Dihydroxy-4-methylcyclohexa-3,5-diene-1-carboxylate. Toluate + Oxygen + NADH + H+ <=> cis-1,2-Dihydroxy-4-methylcyclohexa-3,5-diene-1-carboxylate + NAD+ (R05290, EC 1.14.12.-). Catalysed by benzoate/toluate 1,2-dioxygenase subunit alpha: benA (ABSDF1497).
  o-Toluate => 1,2-Dihydroxy-6-methylcyclohexa-3,5-dienecarboxylate. o-Toluate + Oxygen + NADH + H+ <=> 1,2-Dihydroxy-6-methylcyclohexa-3,5-dienecarboxylate + NAD+ (R05428, EC 1.14.12.-). Catalysed by benzoate/toluate 1,2-dioxygenase subunit alpha: benA.
  m-Methylbenzoate => 1,6-Dihydroxy-5-methylcyclohexa-2,4-dienecarboxylate. m-Methylbenzoate + NADH + Oxygen + H+ <=> 1,6-Dihydroxy-5-methylcyclohexa-2,4-dienecarboxylate + NAD+ (R05665, EC 1.14.12.-). Catalysed by benzoate/toluate 1,2-dioxygenase subunit alpha: benA.
  Toluate => cis-1,2-Dihydroxy-4-methylcyclohexa-3,5-diene-1-carboxylate. Toluate + Oxygen + NADPH + H+ <=> cis-1,2-Dihydroxy-4-methylcyclohexa-3,5-diene-1-carboxylate + NADP+ (R05291, EC 1.14.12.-). Catalysed by benzoate/toluate 1,2-dioxygenase subunit alpha: benA.
